AGORA 1.03 Ruminococcus gnavus ATCC 29149: O-Glycan degradation
Organism: Ruminococcus gnavus ATCC 29149
15 reactions.

reaction | equation | compartment | EC | gene rule | PMID
GALASE_OGLYCAN1e: Beta-galactosidase, mucin-type O-glycans, extracellular | F1alpha + H2O => Core 6 + D-Galactose | extracellular space | - | - | -
GLCNACASE_OGLYCAN1e: N-acetylglucosaminidase, mucin-type O-glycans, extracellular | Core 6 + H2O => Tn antigen + N-acetyl-D-glucosamine | extracellular space | - | - | -
GALNACASE_OGLYCAN1e: N-acetylgalactosaminidase, mucin-type O-glycans, extracellular | Tn antigen + H2O => protein-linked serine or threonine residue (O-glycosylation site) + N-acetyl-D-galactosamine | extracellular space | - | - | -
GALASE_OGLYCAN3e: Beta-galactosidase, mucin-type O-glycans, extracellular | Core 8 + H2O => Tn antigen + D-Galactose | extracellular space | - | - | -
GALNACASE_OGLYCAN2e: N-acetylgalactosaminidase, mucin-type O-glycans, extracellular | Core 5 + H2O => Tn antigen + N-acetyl-D-galactosamine | extracellular space | - | - | -
GALNACASE_OGLYCAN3e: N-acetylgalactosaminidase, mucin-type O-glycans, extracellular | Core 7 + H2O => Tn antigen + N-acetyl-D-galactosamine | extracellular space | - | - | -
GLCNACASE_OGLYCAN2e: N-acetylglucosaminidase, mucin-type O-glycans, extracellular | GlcNAc-alpha-1,4-Core 2 + H2O => N-acetyl-D-glucosamine + Core 2 | extracellular space | - | - | -
GLCNACASE_OGLYCAN3e: N-acetylglucosaminidase, mucin-type O-glycans, extracellular | Core 2 + H2O => T antigen (core 1) + N-acetyl-D-glucosamine | extracellular space | - | - | -
GALASE_OGLYCAN2e: Beta-galactosidase, mucin-type O-glycans, extracellular | T antigen (core 1) + H2O => Tn antigen + D-Galactose | extracellular space | - | - | -
GLCNACASE_OGLYCAN4e: N-acetylglucosaminidase, mucin-type O-glycans, extracellular | GlcNAc-alpha-1,4-Core 1 + H2O => T antigen (core 1) + N-acetyl-D-glucosamine | extracellular space | - | - | -
GLCNACASE_OGLYCAN5e: N-acetylglucosaminidase, mucin-type O-glycans, extracellular | Core 4 + H2O => N-acetyl-D-glucosamine + Core 3 | extracellular space | - | - | -
GLCNACASE_OGLYCAN6e: N-acetylglucosaminidase, mucin-type O-glycans, extracellular | Core 3 + H2O => Tn antigen + N-acetyl-D-glucosamine | extracellular space | - | - | -
SIAASE_OGLYCAN1e: Sialidase, mucin-type O-glycans, extracellular | H2O + sialyl-Tn antigen => Tn antigen + N-acetylneuraminate | extracellular space | - | - | -
SIAASE_OGLYCAN2e: Sialidase, mucin-type O-glycans, extracellular | disialyl-T antigen + H2O => N-acetylneuraminate + sialyl-T antigen | extracellular space | - | - | -
SIAASE_OGLYCAN3e: Sialidase, mucin-type O-glycans, extracellular | H2O + sialyl-T antigen => T antigen (core 1) + N-acetylneuraminate | extracellular space | - | - | -